Cardiolipin Biosynthesis CL(18:4(6Z,9Z,12Z,15Z)/22:5(4Z,7Z,10Z,13Z,16Z)/20:2(11Z,14Z)/22:5(4Z,7Z,10Z,13Z,16Z)) (SMP0253450)

Organism: Homo sapiens
Category: Metabolite Pathway / Metabolic

Description:
Cardiolipin (CL) is an important component of the inner mitochondrial membrane where it constitutes about 20% of the total lipid composition. It is essential for the optimal function of numerous enzymes that are involved in mitochondrial energy metabolism (Wikipedia). Cardiolipin biosynthesis occurs mainly in the mitochondria, but there also exists an alternative synthesis route for CDP-diacylglycerol that takes place in the endoplasmic reticulum. This second route may supplement this pathway. All membrane-localized enzymes are coloured dark green in the image. First, dihydroxyacetone phosphate (or glycerone phosphate) from glycolysis is used by the cytosolic enzyme glycerol-3-phosphate dehydrogenase [NAD(+)] to synthesize sn-glycerol 3-phosphate. Second, the mitochondrial outer membrane enzyme glycerol-3-phosphate acyltransferase esterifies an acyl-group to the sn-1 position of sn-glycerol 3-phosphate to form 1-acyl-sn-glycerol 3-phosphate (lysophosphatidic acid or LPA). Third, the enzyme 1-acyl-sn-glycerol-3-phosphate acyltransferase converts LPA into phosphatidic acid (PA or 1,2-diacyl-sn-glycerol 3-phosphate) by esterifying an acyl-group to the sn-2 position of the glycerol backbone. PA is then transferred to the inner mitochondrial membrane to continue cardiolipin synthesis. Fourth, magnesium-dependent phosphatidate cytidylyltransferase catalyzes the conversion of PA into CDP-diacylglycerol. Fifth, CDP-diacylglycerol--glycerol-3-phosphate 3-phosphatidyltransferase synthesizes phosphatidylglycerophosphate (PGP). Sixth, phosphatidylglycerophosphatase and protein-tyrosine phosphatase dephosphorylates PGP to form phosphatidylglycerol (PG). Last, cardiolipin synthase catalyzes the synthesis of cardiolipin by transferring a phosphatidyl group from a second CDP-diacylglycerol to PG. It requires a divalent metal cation cofactor.

Reactions among these elements:
1. Dihydroxyacetone phosphate + NADH => Glycerol 3-phosphate + NAD; catalyst: Glycerol-3-phosphate dehydrogenase [NAD(+)], cytoplasmic (GPD1)
2. Stearidonoyl-CoA + Glycerol 3-phosphate => Coenzyme A + LysoPA(18:4(6Z,9Z,12Z,15Z)/0:0); catalyst: Glycerol-3-phosphate acyltransferase (GPAM)
3. LysoPA(18:4(6Z,9Z,12Z,15Z)/0:0) + Osbondoyl-CoA => Coenzyme A + PA(18:4(6Z,9Z,12Z,15Z)/22:5(4Z,7Z,10Z,13Z,16Z)); catalyst: 1-Acyl-sn-glycerol-3-phosphate acyltransferase epsilon

Proteins:
Glycerol-3-phosphate dehydrogenase [NAD(+)], cytoplasmic (GPD1, P21695); 1-Acyl-sn-glycerol-3-phosphate acyltransferase epsilon (AGPAT5, Q9NUQ2); Phosphatidate cytidylyltransferase 2 (CDS2, O95674); CDP-diacylglycerol--glycerol-3-phosphate 3-phosphatidyltransferase, mitochondrial (PGS1, Q32NB8); Phosphatidylglycerophosphatase and protein-tyrosine phosphatase 1 (PTPMT1, Q8WUK0); Cardiolipin synthase (CRLS1, Q9UJA2); Glycerol-3-phosphate acyltransferase

Genes in the diagram:
GPAM

Metabolites:
Coenzyme A; Cytidine monophosphate; Cytidine triphosphate; Dihydroxyacetone phosphate; Glycerol 3-phosphate; Hydrogen Ion; LysoPA(18:4(6Z,9Z,12Z,15Z)/0:0); NAD; NADH; Osbondoyl-CoA; PA(18:4(6Z,9Z,12Z,15Z)/22:5(4Z,7Z,10Z,13Z,16Z)); PG(16:0/16:0); Phosphate; Pyrophosphate; Stearidonoyl-CoA; Water

References:
PMID 16678169, PMID 21173190, PMID 22409430, PMID 18238778, PMID 16460752, PMID 24549054, PMID 7772607, PMID 14702039, PMID 17974005